One subsystem of AGORA2 Escherichia coli KTE153, a genome-scale metabolic model of Escherichia coli KTE153, version 2.01: 4 reactions and 6 genes.

1. N-Methyl-2-oxoglutaramate methylamidohydrolase
   H2O + N-Methyl-2-oxoglutaramate <-> 2-Oxoglutarate + methylammonium  (cytosol)
   Genes: WKA_RS03555 or WP_001297937.1

2. Octopamine hydro-lyase (deaminating)
   p-Hydroxyphenylethanolamine <-> (4-hydroxyphenyl)acetaldehyde + Ammonium  (cytosol)
   Genes: WKA_RS11440 or WP_001529341.1

3. NADH:trimethylamine-N-oxide oxidoreductase, irreversible
   FAD + H2O + trimethylamine -> FADH2 + H+ + Trimethylamine N-oxide  (cytosol)
   Genes: WKA_RS17785 or WKA_RS13615

4. NADH:trimethylamine-N-oxide oxidorductase, irreversible
   2 H+ + NADH + Trimethylamine N-oxide -> H2O + NAD+ + trimethylamine  (cytosol)
   Genes: WKA_RS13615 or WKA_RS17785

Subsystem: Primary amine metabolism